Ubiquinone and other terpenoid-quinone biosynthesis in Lactiplantibacillus plantarum
Subsystem of Lactobacillus plantarum strain Nizo2263 (Tjmoutinho/Lactobacillus), a genome-scale metabolic model of Lactiplantibacillus plantarum. It holds 7 reactions and 8 genes.
The model file names no subsystems; reactions are grouped by the subsystem or pathway that their identifiers have in BiGG, VMH, KEGG or MetaCyc, so a group may be only a fragment of its pathway.

reaction | equation | compartment | EC | gene rule | PMID
L-Tyrosine:2-oxoglutarate aminotransferase | 2-Oxoglutarate + L-Tyrosine ⇌ L-Glutamate + p-hydroxyphenylpyruvate | cytosol | 2.6.1.1, 2.6.1.5, 2.6.1.57 | (1590_._237_._peg_._1995 or 1590_._237_._peg_._2572 or 1590_._237_._peg_._2792 or 1590_._237_._peg_._2793 or 1590_._237_._peg_._2994 or 1590_._237_._peg_._2996 or 1590_._237_._peg_._3094) or 1590_._237_._peg_._2891 | -
all-trans-octaprenyl-diphosphate:4-hydroxybenzoate 3-octaprenyltransferase | 4-Hydroxybenzoate + Farnesylfarnesylgeraniol → PPi + H+ + 3-Octaprenyl-4-hydroxybenzoate | cytosol | 2.5.1.-, 2.5.1.39 | - | -
3-octaprenyl-4-hydroxybenzoate carboxy-lyase | H+ + 3-Octaprenyl-4-hydroxybenzoate → CO2 + 2-Octaprenylphenol | cytosol | 4.1.1.- | - | -
S-adenosyl-L-methionine:3-(all-trans-octaprenyl)benzene-1,2-diol 2-O-methyltransferase | S-Adenosyl-L-methionine + 2-Octaprenyl-6-hydroxyphenol → S-Adenosyl-homocysteine + H+ + 2-Octaprenyl-6-methoxyphenol | cytosol | 2.1.1.222 | - | -
rxn03397_c | S-Adenosyl-L-methionine + 2-Octaprenyl-6-methoxy-1,4-benzoquinone → S-Adenosyl-homocysteine + H+ + 2-Octaprenyl-3-methyl-6-methoxy-1,4-benzoquinone | cytosol | 2.1.1.201 | - | -
2-Octaprenyl-3-methyl-6-methoxy-1,4-benzoquinone ,NADPH2:oxygen oxidoreductase | NADPH + O2 + H+ + 2-Octaprenyl-3-methyl-6-methoxy-1,4-benzoquinone → H2O + NADP + 2-Octaprenyl-3-methyl-5-hydroxy-6-methoxy-1,4-benzoquinone | cytosol | 1.14.13.- | - | -
3-demethylubiquinone-9 3-o-methyltransferase | S-Adenosyl-L-methionine + 2-Octaprenyl-3-methyl-5-hydroxy-6-methoxy-1,4-benzoquinone → S-Adenosyl-homocysteine + H+ + Ubiquinone-8 | cytosol | 2.1.1.64 | - | -

Genes: 1590_._237_._peg_._1995, 1590_._237_._peg_._2572, 1590_._237_._peg_._2792, 1590_._237_._peg_._2793, 1590_._237_._peg_._2994, 1590_._237_._peg_._2996, 1590_._237_._peg_._3094, 1590_._237_._peg_._2891